One subsystem of ecModel (SysBioChalmers/EnzymeConstrained_humanModels), a genome-scale metabolic model of Homo sapiens: 8210 reactions and 635 genes (part 15 of 33).

3178. HMR_4938
   3 Na+ [extracellular] + succinate [extracellular] → 3 Na+ [cytosol] + succinate [cytosol]
   Genes: SLC13A3

3179. HMR_4939
   2 Na+ [extracellular] + succinate [extracellular] → 2 Na+ [cytosol] + succinate [cytosol]
   Genes: SLC13A2

3180. HMR_4996
   glucosamine [extracellular] → glucosamine [cytosol]
   Genes: SLC2A1 or SLC2A2 or SLC2A4

3181. HMR_5023
   NH4+ [cytosol] → NH4+ [extracellular]
   Genes: RHAG

3182. HMR_5232
   HDL remnant [extracellular] → HDL remnant [lysosome]

3183. HMR_5236
   HDL [endoplasmic reticulum] → HDL [extracellular]

3184. HMR_5237
   LDL remnant [extracellular] → LDL remnant [lysosome]

3185. HMR_5240
   LDL [endoplasmic reticulum] → LDL [extracellular]

3186. HMR_5246
   chylomicron remnant [extracellular] → chylomicron remnant [lysosome]
   Genes: LDLR

3187. HMR_5303
   ATP [cytosol] → ATP [extracellular]

3188. HMR_5413
   H+ [extracellular] + Pi [extracellular] → H+ [cytosol] + Pi [cytosol]
   Genes: SLC20A1 or SLC20A2

3189. HMR_5430
   H+ [cytosol] + Na+ [extracellular] → H+ [extracellular] + Na+ [cytosol]
   Genes: SLC9A3 or SLC9A1 or SLC9A2 or SLC9A5 or SLC9A4 or SLC9A9 or ENSG00000281861

3190. HMR_5433
   K+ [cytosol] → K+ [extracellular]
   Genes: (ABCC8 and KCNJ8) or (ABCC9 and KCNJ8) or (ABCC8 and KCNJ11) or (ABCC9 and KCNJ11)

3191. HMR_5993
   citrate [extracellular] + H+ [extracellular] → citrate [cytosol] + H+ [cytosol]

3192. HMR_5994
   citrate [extracellular] + Na+ [extracellular] → citrate [cytosol] + Na+ [cytosol]
   Genes: SLC13A2 or SLC13A5

3193. HMR_5995
   citrate [extracellular] + 2 Na+ [extracellular] → citrate [cytosol] + 2 Na+ [cytosol]
   Genes: SLC13A2

3194. HMR_5996
   citrate [extracellular] + 3 Na+ [extracellular] → citrate [cytosol] + 3 Na+ [cytosol]
   Genes: SLC7A6 or SLC13A3

3195. HMR_5997
   citrate [extracellular] + 4 Na+ [extracellular] → citrate [cytosol] + 4 Na+ [cytosol]
   Genes: SLC13A5

3196. HMR_6057
   Na+ [extracellular] + Pi [extracellular] → Na+ [cytosol] + Pi [cytosol]
   Genes: SLC17A1

3197. HMR_6406
   ATP [cytosol] + H2O [cytosol] + lipoic acid [extracellular] + 2 Na+ [extracellular] → ADP [cytosol] + lipoic acid [cytosol] + 2 Na+ [cytosol] + Pi [cytosol]
   Genes: SLC5A6

3198. HMR_6439
   gamma-tocotrienol [extracellular] → gamma-tocotrienol [cytosol]

3199. HMR_6440
   gamma-tocotrienol [cytosol] → gamma-tocotrienol [endoplasmic reticulum]

3200. (reversible)
   gamma-tocotrienol [endoplasmic reticulum] → gamma-tocotrienol [cytosol]

3201. HMR_6628
   retinol [extracellular] → retinol [cytosol]
   Genes: (RBP1 and STRA6 and RBP4) or (RBP2 and STRA6 and RBP4)

3202. HMR 6629
   retinol [cytosol] → retinol [endoplasmic reticulum]

3203. (reversible)
   retinol [endoplasmic reticulum] → retinol [cytosol]

3204. HMR_7109
   benzo[a]pyrene [extracellular] → benzo[a]pyrene [cytosol]

3205. HMR_7111
   naphthalene [extracellular] → naphthalene [cytosol]

3206. HMR_7113
   aflatoxin B1 [extracellular] → aflatoxin B1 [cytosol]

3207. HMR_7115
   trichloroethene [extracellular] → trichloroethene [cytosol]

3208. HMR_7117
   bromobenzene [extracellular] → bromobenzene [cytosol]

3209. HMR_7119
   7,12-dimethylbenz[a]anthracene [extracellular] → 7,12-dimethylbenz[a]anthracene [cytosol]

3210. HMR_7121
   4-(n-nitrosomethylamino)-1-(3-pyridyl)-1-butanone [extracellular] → 4-(n-nitrosomethylamino)-1-(3-pyridyl)-1-butanone [cytosol]

3211. HMR_7123
   1-nitronaphthalene [extracellular] → 1-nitronaphthalene [cytosol]

3212. HMR_7125
   1,1-dichloroethylene [extracellular] → 1,1-dichloroethylene [cytosol]

3213. HMR_7127
   1,2-dibromoethane [extracellular] → 1,2-dibromoethane [cytosol]

3214. HMR_7223
   heparan sulfate proteoglycan [Golgi apparatus] → heparan sulfate proteoglycan [extracellular]

3215. HMR_7224
   heparan sulfate proteoglycan [extracellular] → heparan sulfate proteoglycan [lysosome]

3216. HMR_7372
   keratan sulfate I [Golgi apparatus] → keratan sulfate I [extracellular]

3217. HMR_7374
   keratan sulfate I [extracellular] → keratan sulfate I [lysosome]

3218. HMR_7453
   keratan sulfate II (core 2-linked) [Golgi apparatus] → keratan sulfate II (core 2-linked) [extracellular]

3219. HMR_7454
   keratan sulfate II (core 2-linked) [extracellular] → keratan sulfate II (core 2-linked) [lysosome]

3220. HMR_7482
   keratan sulfate II (core 4-linked) [Golgi apparatus] → keratan sulfate II (core 4-linked) [extracellular]

3221. HMR_7483
   keratan sulfate II (core 4-linked) [extracellular] → keratan sulfate II (core 4-linked) [lysosome]

3222. HMR_7499
   chondroitin sulfate A (GalNAc4S-GlcA) proteoglycan [Golgi apparatus] → chondroitin sulfate A (GalNAc4S-GlcA) proteoglycan [extracellular]
   Genes: SLC29A2

3223. HMR_7500
   chondroitin sulfate A (GalNAc4S-GlcA) proteoglycan [extracellular] → chondroitin sulfate A (GalNAc4S-GlcA) proteoglycan [lysosome]

3224. HMR_7511
   chondroitin sulfate B - dermatan sulfate (IdoA2S-GalNAc4S) proteoglycan [Golgi apparatus] → chondroitin sulfate B - dermatan sulfate (IdoA2S-GalNAc4S) proteoglycan [extracellular]

3225. HMR_7512
   chondroitin sulfate B - dermatan sulfate (IdoA2S-GalNAc4S) proteoglycan [extracellular] → chondroitin sulfate B - dermatan sulfate (IdoA2S-GalNAc4S) proteoglycan [lysosome]

3226. HMR_7523
   chondroitin sulfate C (GalNAc6S-GlcA) proteoglycan [Golgi apparatus] → chondroitin sulfate C (GalNAc6S-GlcA) proteoglycan [extracellular]

3227. HMR_7524
   chondroitin sulfate C (GalNAc6S-GlcA) proteoglycan [extracellular] → chondroitin sulfate C (GalNAc6S-GlcA) proteoglycan [lysosome]

3228. HMR_7539
   chondroitin sulfate D (GlcNAc6S-GlcA2S) proteoglycan [Golgi apparatus] → chondroitin sulfate D (GlcNAc6S-GlcA2S) proteoglycan [extracellular]

3229. HMR_7540
   chondroitin sulfate D (GlcNAc6S-GlcA2S) proteoglycan [extracellular] → chondroitin sulfate D (GlcNAc6S-GlcA2S) proteoglycan [lysosome]

3230. HMR_7555
   chondroitin sulfate E (GalNAc4,6diS-GlcA) proteoglycan [Golgi apparatus] → chondroitin sulfate E (GalNAc4,6diS-GlcA) proteoglycan [extracellular]

3231. HMR_7556
   chondroitin sulfate E (GalNAc4,6diS-GlcA) proteoglycan [extracellular] → chondroitin sulfate E (GalNAc4,6diS-GlcA) proteoglycan [lysosome]

3232. HMR_7579
   PA6 [Golgi apparatus] → PA6 [extracellular]

3233. HMR_7581
   PA6 [extracellular] → PA6 [lysosome]

3234. HMR_7634
   3 5-hydroxy-L-tryptophan [cytosol] + 2 ATP [cytosol] + 2 H2O [cytosol] → 3 5-hydroxy-L-tryptophan [extracellular] + 2 ADP [cytosol] + 2 Pi [cytosol]
   Genes: SLC18A1 or SLC18A2

3235. HMR_7680
   cys-gly [extracellular] + 2 H+ [extracellular] → cys-gly [cytosol] + 2 H+ [cytosol]
   Genes: SLC15A1 or SLC15A2

3236. HMR_7774
   NAD+ [cytosol] → NAD+ [extracellular]

3237. HMR_7781
   ADP [cytosol] → ADP [extracellular]

3238. HMR_7904
   Na+ [extracellular] + selenate [extracellular] → Na+ [cytosol] + selenate [cytosol]
   Genes: SLC13A1

3239. HMR_8095
   norepinephrine sulfate [cytosol] → norepinephrine sulfate [extracellular]

3240. HMR_8103
   4-pyridoxate [cytosol] + ATP [cytosol] + H2O [cytosol] → 4-pyridoxate [extracellular] + ADP [cytosol] + Pi [cytosol]

3241. HMR_8343
   L-arabitol [cytosol] → L-arabitol [extracellular]

3242. HMR_8408
   H2O2 [cytosol] → H2O2 [extracellular]

3243. HMR_8536
   tyramine-O-sulfate [cytosol] → tyramine-O-sulfate [extracellular]

3244. HMR_8612
   aquacob(III)alamin [extracellular] → aquacob(III)alamin [cytosol]

3245. HMR_8686
   3-mercaptolactate-cysteine-disulfide [cytosol] → 3-mercaptolactate-cysteine-disulfide [extracellular]

3246. HMR_8720
   fatty acid-retinol pool [cytosol] → fatty acid-retinol pool [extracellular]

3247. HMR_8723
   dopamine-3-O-sulfate [cytosol] → dopamine-3-O-sulfate [extracellular]

3248. HMR_8732
   3 Na+ [extracellular] + selenate [extracellular] → 3 Na+ [cytosol] + selenate [cytosol]
   Genes: SLC13A1

3249. HMR_8760
   D-tagatose [extracellular] → D-tagatose [cytosol]

3250. HMR_8849
   3,5,3-triiodothyronine-4-sulfate [cytosol] → 3,5,3-triiodothyronine-4-sulfate [extracellular]

3251. HMR_8893
   glycerate [cytosol] → glycerate [extracellular]

3252. HMR_8913
   lactose [Golgi apparatus] → lactose [cytosol]

3253. HMR_8763
   lactose [cytosol] → lactose [lysosome]

3254. (reversible)
   lactose [lysosome] → lactose [cytosol]

3255. HMR_8925
   Na+ [extracellular] + NH3 [cytosol] → Na+ [cytosol] + NH3 [extracellular]
   Genes: SLC9A3 or SLC9A1 or SLC9A2 or ENSG00000281861

3256. HMR 9608
   lipoic acid [extracellular] + 2 Na+ [extracellular] → lipoic acid [cytosol] + 2 Na+ [cytosol]
   Genes: SLC5A6

3257. Na+/succinate symporter
   Na+ [extracellular] + succinate [extracellular] → Na+ [cytosol] + succinate [cytosol]
   Genes: SLC13A2

3258. HMR_8430
   creatine-phosphate [mitochondria] → creatine-phosphate [cytosol]

3259. Transport of Creatine Phosphate, Extracellular (Assumed Diffusion)
   creatine-phosphate [cytosol] → creatine-phosphate [extracellular]

3260. Transport of Creatine Phosphate, Extracellular (Assumed Diffusion) (reversible)
   creatine-phosphate [extracellular] → creatine-phosphate [cytosol]

3261. HMR_8070
   (S)-3-sulfolactate [mitochondria] → (S)-3-sulfolactate [cytosol]

3262. HMR_8071
   (S)-3-sulfolactate [cytosol] → (S)-3-sulfolactate [extracellular]

3263. HMR_9015
   SAM [cytosol] → SAM [mitochondria]

3264. HMR 9019
   CDP [cytosol] → CDP [mitochondria]

3265. HMR_9020
   FAD [cytosol] → FAD [mitochondria]

3266. HMR_0578
   acyl-CoA-CL pool [cytosol] → acyl-CoA-CL pool [mitochondria]

3267. HMR_1267
   10,11-dihydro-LTB4-CoA [cytosol] → 10,11-dihydro-LTB4-CoA [mitochondria]

3268. HMR_1930
   isocaproic-aldehyde [mitochondria] → isocaproic-aldehyde [cytosol]

3269. HMR_8100
   isocaproic-aldehyde [cytosol] → isocaproic-aldehyde [extracellular]

3270. (reversible)
   isocaproic-aldehyde [extracellular] → isocaproic-aldehyde [cytosol]

3271. 4-Methylpentanal Transport, Endoplasmatic Reticulum
   isocaproic-aldehyde [cytosol] → isocaproic-aldehyde [endoplasmic reticulum]

3272. 4-Methylpentanal Transport, Endoplasmatic Reticulum (reversible)
   isocaproic-aldehyde [endoplasmic reticulum] → isocaproic-aldehyde [cytosol]

3273. HMR_2012
   aldosterone [mitochondria] → aldosterone [cytosol]

3274. HMR_2013
   aldosterone [cytosol] → aldosterone [extracellular]

3275. (reversible)
   aldosterone [extracellular] → aldosterone [cytosol]

3276. HMR_3946
   H2O2 [cytosol] → H2O2 [mitochondria]

3277. HMR_3954
   aminoacetone [mitochondria] → aminoacetone [cytosol]

3278. Assumed Passive Diffusion into Extracellular Space (reversible)
   aminoacetone [cytosol] → aminoacetone [extracellular]

3279. Assumed Passive Diffusion into Extracellular Space
   aminoacetone [extracellular] → aminoacetone [cytosol]

3280. HMR_4205
   thiamin-PP [cytosol] + H+ [inner mitochondria] → H+ [mitochondria] + thiamin-PP [mitochondria]

3281. HMR_4754
   protoporphyrinogen IX [cytosol] → protoporphyrinogen IX [mitochondria]
   Genes: ABCB6

3282. HMR_4850
   dUMP [mitochondria] → dUMP [cytosol]

3283. HMR_7859
   dUMP [cytosol] → dUMP [nucleus]

3284. (reversible)
   dUMP [nucleus] → dUMP [cytosol]

3285. HMR_4874
   NH3 [cytosol] → NH3 [mitochondria]

3286. HMR_4888
   H2O [cytosol] → H2O [mitochondria]
   Genes: AQP8

3287. HMR_4898
   O2 [cytosol] → O2 [mitochondria]

3288. HMR_4905
   ATP [cytosol] + Pi [mitochondria] → ATP [mitochondria] + Pi [cytosol]

3289. HMR_4914
   CoA [cytosol] → CoA [mitochondria]
   Genes: SLC25A16

3290. HMR_4922
   CO2 [cytosol] → CO2 [mitochondria]

3291. HMR_4998
   dGMP [mitochondria] → dGMP [cytosol]

3292. HMR_8492
   dGMP [cytosol] → dGMP [lysosome]

3293. (reversible)
   dGMP [lysosome] → dGMP [cytosol]

3294. HMR_5014
   dihydrothymine [mitochondria] → dihydrothymine [cytosol]

3295. Transport of 5, 6-Dihydrothymine, Sodium Symport, EC 3.1.1.4
   dihydrothymine [cytosol] + Na+ [cytosol] → Na+ [extracellular] + dihydrothymine [extracellular]

3296. Transport of 5, 6-Dihydrothymine, Sodium Symport (reversible), EC 3.1.1.4
   Na+ [extracellular] + dihydrothymine [extracellular] → dihydrothymine [cytosol] + Na+ [cytosol]

3297. Transport of 5, 6-Dihydrothymine, Diffusion, EC 3.1.1.4
   dihydrothymine [cytosol] → dihydrothymine [extracellular]

3298. Transport of 5, 6-Dihydrothymine, Diffusion (reversible), EC 3.1.1.4
   dihydrothymine [extracellular] → dihydrothymine [cytosol]

3299. HMR_5022
   NH4+ [cytosol] → NH4+ [mitochondria]
   Genes: RHAG or RHBG or RHCG

3300. HMR_5036
   guanosine [mitochondria] → guanosine [cytosol]
   Genes: SLC29A1

3301. HMR_5037
   guanosine [cytosol] → guanosine [extracellular]
   Genes: SLC29A1 or SLC29A2

3302. HMR_5129
   guanosine [extracellular] + Na+ [extracellular] → guanosine [cytosol] + Na+ [cytosol]
   Genes: SLC28A2 or SLC28A3

3303. HMR_7729
   guanosine [cytosol] → guanosine [lysosome]
   Genes: SLC29A3

3304. (reversible)
   guanosine [lysosome] → guanosine [cytosol]
   Genes: SLC29A3

3305. Guanosine Transport in via Proton Symport Reversible (reversible)
   guanosine [cytosol] + H+ [cytosol] → guanosine [extracellular] + H+ [extracellular]
   Genes: SLC28A3

3306. HMR_6360
   guanosine [extracellular] + 2 Na+ [extracellular] → guanosine [cytosol] + 2 Na+ [cytosol]
   Genes: SLC28A3

3307. Guanosine Transport in via Proton Symport Reversible
   guanosine [extracellular] + H+ [extracellular] → guanosine [cytosol] + H+ [cytosol]
   Genes: SLC28A3

3308. (reversible)
   guanosine [extracellular] → guanosine [cytosol]
   Genes: SLC29A1 or SLC29A2

3309. HMR_5043
   Pi [cytosol] + H+ [inner mitochondria] → H+ [mitochondria] + Pi [mitochondria]
   Genes: SLC25A3

3310. HMR_5222
   mitoApo-[ACP] [cytosol] → mitoApo-[ACP] [mitochondria]

3311. HMR_5223
   mitothioredoxin [cytosol] → mitothioredoxin [mitochondria]

3312. HMR_5225
   STAR [mitochondria] → STAR [cytosol]

3313. HMR_5224
   STAR [cytosol] → STAR [lysosome]

3314. HMR_6328
   ADP [cytosol] + ATP [mitochondria] → ADP [mitochondria] + ATP [cytosol]
   Genes: SLC25A5 or SLC25A4 or ENSG00000169100

3315. HMR_6340
   ATP [mitochondria] + dUTP [cytosol] → ATP [cytosol] + dUTP [mitochondria]
   Genes: SLC25A19

3316. HMR_6343
   ADP [mitochondria] + dUTP [cytosol] → ADP [cytosol] + dUTP [mitochondria]
   Genes: SLC25A19

3317. HMR 6408
   dihydrolipoamide [cytosol] + H+ [inner mitochondria] → dihydrolipoamide [mitochondria] + H+ [mitochondria]

3318. HMR_6454
   gamma-carboxyethyl-hydroxychroman [mitochondria] → gamma-carboxyethyl-hydroxychroman [cytosol]

3319. HMR_6455
   5-carboxy-gamma-chromanol [mitochondria] + H+ [mitochondria] → 5-carboxy-gamma-chromanol [cytosol] + H+ [cytosol]

3320. HMR_6513
   FAD [mitochondria] + FADH2 [cytosol] → FAD [cytosol] + FADH2 [mitochondria]

3321. HMR_7638
   H+ [inner mitochondria] → H+ [mitochondria]
   Genes: SLC25A14 or UCP1 or SLC25A27 or UCP3 or UCP2

3322. HMR 7757
   succinyl-CoA [cytosol] + H+ [inner mitochondria] → H+ [mitochondria] + succinyl-CoA [mitochondria]
   Genes: DBI

3323. HMR_7769
   SAH [cytosol] + SAM [mitochondria] → SAH [mitochondria] + SAM [cytosol]
   Genes: SLC25A26 or ENSG00000282739

3324. HMR_7914
   10-formyl-THF-glu(5) [mitochondria] → 10-formyl-THF-glu(5) [cytosol]

3325. HMR_7915
   10-formyl-THF-glu(5) [cytosol] → 10-formyl-THF-glu(5) [lysosome]

3326. HMR_7917
   10-formyl-THF-glu(6) [mitochondria] → 10-formyl-THF-glu(6) [cytosol]

3327. HMR_7918
   10-formyl-THF-glu(6) [cytosol] → 10-formyl-THF-glu(6) [lysosome]

3328. HMR_7923
   10-formyl-THF-glu(7) [mitochondria] → 10-formyl-THF-glu(7) [cytosol]

3329. HMR_7924
   10-formyl-THF-glu(7) [cytosol] → 10-formyl-THF-glu(7) [lysosome]

3330. HMR_8000
   (24R)-24,25-dihydroxycalciol [mitochondria] → (24R)-24,25-dihydroxycalciol [cytosol]

3331. HMR_8007
   (24R)-24,25-dihydroxycalciol [cytosol] → (24R)-24,25-dihydroxycalciol [extracellular]

3332. HMR_8001
   24R,25-dihyoxyvitamin D2 [mitochondria] → 24R,25-dihyoxyvitamin D2 [cytosol]

3333. HMR_8002
   24R,25-dihyoxyvitamin D2 [cytosol] → 24R,25-dihyoxyvitamin D2 [extracellular]

3334. HMR_8120
   pentaglutamyl-folate(THF) [mitochondria] → pentaglutamyl-folate(THF) [cytosol]

3335. HMR_8119
   pentaglutamyl-folate(THF) [cytosol] → pentaglutamyl-folate(THF) [lysosome]

3336. HMR_8122
   hexaglutamyl-folate(DHF) [mitochondria] → hexaglutamyl-folate(DHF) [cytosol]

3337. HMR_8121
   hexaglutamyl-folate(DHF) [cytosol] → hexaglutamyl-folate(DHF) [lysosome]

3338. HMR_8124
   hexaglutamyl-folate(THF) [mitochondria] → hexaglutamyl-folate(THF) [cytosol]

3339. HMR_8123
   hexaglutamyl-folate(THF) [cytosol] → hexaglutamyl-folate(THF) [lysosome]

3340. HMR_8126
   heptaglutamyl-folate(DHF) [mitochondria] → heptaglutamyl-folate(DHF) [cytosol]

3341. HMR_8125
   heptaglutamyl-folate(DHF) [cytosol] → heptaglutamyl-folate(DHF) [lysosome]

3342. HMR_8128
   heptaglutamyl-folate(THF) [mitochondria] → heptaglutamyl-folate(THF) [cytosol]

3343. HMR_8127
   heptaglutamyl-folate(THF) [cytosol] → heptaglutamyl-folate(THF) [lysosome]

3344. HMR_8627
   N-acetyl-L-aspartate [mitochondria] → N-acetyl-L-aspartate [cytosol]

3345. Transport of N-Acetyl-L-Aspartate
   3 Na+ [cytosol] + N-acetyl-L-aspartate [cytosol] → 3 Na+ [extracellular] + N-acetyl-L-aspartate [extracellular]

3346. Transport of N-Acetyl-L-Aspartate (reversible)
   3 Na+ [extracellular] + N-acetyl-L-aspartate [extracellular] → 3 Na+ [cytosol] + N-acetyl-L-aspartate [cytosol]

3347. HMR_8655
   calcitroic acid [mitochondria] → calcitroic acid [cytosol]

3348. HMR_8656
   calcitroic acid [cytosol] → calcitroic acid [extracellular]

3349. HMR_8848
   thiocyanate [mitochondria] → thiocyanate [cytosol]

3350. HMR_6514
   thiocyanate [cytosol] → thiocyanate [extracellular]

3351. (reversible)
   thiocyanate [extracellular] → thiocyanate [cytosol]

3352. HMR_0707
   GO3P [peroxisome] → GO3P [cytosol]

3353. HMR_1268
   10,11-dihydro-LTB4-CoA [cytosol] → 10,11-dihydro-LTB4-CoA [peroxisome]

3354. HMR_3020
   (15Z)-tetracosenoyl-CoA [cytosol] → (15Z)-tetracosenoyl-CoA [peroxisome]
   Genes: ABCD1

3355. HMR 3023
   hexacosenoyl-CoA [cytosol] → hexacosenoyl-CoA [peroxisome]
   Genes: ABCD1

3356. HMR_3473
   AMP [peroxisome] + ATP [cytosol] → AMP [cytosol] + ATP [peroxisome]
   Genes: SLC25A17

3357. HMR_3947
   H2O2 [cytosol] → H2O2 [peroxisome]

3358. HMR_4890
   H2O [cytosol] → H2O [peroxisome]

3359. HMR_4900
   O2 [cytosol] → O2 [peroxisome]

3360. HMR_4915
   CoA [cytosol] → CoA [peroxisome]

3361. HMR_4924
   CO2 [cytosol] → CO2 [peroxisome]

3362. HMR_5344
   H+ [cytosol] + Pi [cytosol] → H+ [peroxisome] + Pi [peroxisome]

3363. HMR_5346
   PPi [cytosol] → PPi [peroxisome]

3364. HMR_5453
   Na+ [cytosol] → Na+ [peroxisome]

3365. HMR_7771
   NAD+ [peroxisome] → NAD+ [cytosol]

3366. HMR_7775
   NADH [cytosol] → NADH [peroxisome]

3367. HMR_7777
   NADP+ [peroxisome] → NADP+ [cytosol]

3368. HMR_7779
   NADPH [cytosol] → NADPH [peroxisome]

3369. HMR_7782
   ADP [cytosol] → ADP [peroxisome]

3370. HMR_7783
   AMP [cytosol] → AMP [peroxisome]

3371. HMR_7785
   ATP [cytosol] → ATP [peroxisome]

3372. HMR_7788
   FADH2 [cytosol] → FADH2 [peroxisome]

3373. HMR_7790
   FAD [cytosol] → FAD [peroxisome]

3374. HMR_8860
   urate [peroxisome] → urate [cytosol]

3375. HMR_8926
   NH3 [cytosol] → NH3 [peroxisome]

3376. HMR_9017
   NADPH [cytosol] → NADPH [nucleus]

3377. HMR 1095
   H+ [cytosol] → H+ [nucleus]

3378. HMR_4277
   NH3 [cytosol] → NH3 [nucleus]

3379. HMR_4893
   H2O [cytosol] → H2O [nucleus]

3380. HMR_4904
   O2 [cytosol] → O2 [nucleus]

3381. HMR_4916
   CoA [cytosol] → CoA [nucleus]

3382. HMR_5422
   PPi [cytosol] → PPi [nucleus]

3383. HMR_7712
   AMP [cytosol] → AMP [nucleus]

3384. HMR_7763
   H2O2 [cytosol] → H2O2 [nucleus]

3385. HMR_7764
   Pi [cytosol] → Pi [nucleus]

3386. HMR_7765
   SAM [cytosol] → SAM [nucleus]

3387. HMR_7767
   SAH [cytosol] → SAH [nucleus]

3388. HMR_7773
   NAD+ [cytosol] → NAD+ [nucleus]

3389. HMR_7786
   ATP [cytosol] → ATP [nucleus]

3390. HMR_7792
   GTP [cytosol] → GTP [nucleus]

3391. HMR_8028
   N6,N6,N6-trimethyl-L-lysine [nucleus] → N6,N6,N6-trimethyl-L-lysine [endoplasmic reticulum]

3392. HMR 9674
   1,2-diacylglycerol-LD-TAG pool [nucleus] → 1,2-diacylglycerol-LD-TAG pool [cytosol]

3393. Diacylglycerol Transport (reversible), EC 2.7.1.107
   1,2-diacylglycerol-LD-TAG pool [cytosol] → 1,2-diacylglycerol-LD-TAG pool [extracellular]

3394. Diacylglycerol Transport, EC 2.7.1.107
   1,2-diacylglycerol-LD-TAG pool [extracellular] → 1,2-diacylglycerol-LD-TAG pool [cytosol]

3395. HMR_9016
   NADPH [cytosol] → NADPH [lysosome]

3396. HMR_9018
   ADP [cytosol] → ADP [lysosome]

3397. HMR_3987
   chitobiose [extracellular] → chitobiose [lysosome]

3398. HMR_4887
   H2O [cytosol] → H2O [lysosome]

3399. HMR_4903
   O2 [cytosol] → O2 [lysosome]

3400. HMR_5047
   Pi [lysosome] → Pi [cytosol]
   Genes: SLC25A19

3401. HMR_5048
   arginine [lysosome] → arginine [cytosol]
   Genes: SLC36A1

3402. HMR_5049
   asparagine [lysosome] → asparagine [cytosol]
   Genes: SLC36A1

3403. HMR_5050
   aspartate [lysosome] → aspartate [cytosol]
   Genes: SLC36A1

3404. HMR_5051
   cysteine [lysosome] → cysteine [cytosol]
   Genes: SLC36A1

3405. HMR_5052
   glutamine [lysosome] → glutamine [cytosol]
   Genes: SLC36A1

3406. HMR_5054
   histidine [lysosome] → histidine [cytosol]
   Genes: SLC36A1

3407. HMR_5055
   leucine [lysosome] → leucine [cytosol]
   Genes: SLC36A1

3408. HMR_5056
   lysine [lysosome] → lysine [cytosol]
   Genes: SLC36A1

3409. HMR_5057
   methionine [lysosome] → methionine [cytosol]
   Genes: SLC36A1

3410. HMR_5058
   phenylalanine [lysosome] → phenylalanine [cytosol]
   Genes: SLC36A1

3411. HMR_5060
   serine [lysosome] → serine [cytosol]
   Genes: SLC36A1

3412. HMR_5061
   tryptophan [lysosome] → tryptophan [cytosol]
   Genes: SLC36A1

3413. HMR_5062
   tyrosine [lysosome] → tyrosine [cytosol]
   Genes: OCA2 or SLC36A1 or ENSG00000277361

3414. HMR_5063
   valine [lysosome] → valine [cytosol]
   Genes: SLC36A1

3415. HMR_5065
   isoleucine [lysosome] → isoleucine [cytosol]
   Genes: SLC36A1

3416. HMR_5066
   threonine [lysosome] → threonine [cytosol]
   Genes: SLC36A1

3417. HMR_5067
   glutamate [lysosome] → glutamate [cytosol]
   Genes: SLC36A1

3418. HMR_5226
   GM2A [cytosol] → GM2A [lysosome]

3419. HMR_7252
   D-xylose [lysosome] → D-xylose [cytosol]

3420. HMR_8867
   D-xylose [cytosol] → D-xylose [extracellular]
   Genes: SLC2A3

3421. (reversible)
   D-xylose [extracellular] → D-xylose [cytosol]
   Genes: SLC2A3

3422. HMR_7430
   mannose [lysosome] → mannose [cytosol]

3423. HMR_4973
   mannose [cytosol] → mannose [extracellular]
   Genes: SLC2A3 or SLC2A1 or SLC2A2

3424. HMR_4975
   mannose [extracellular] + Na+ [extracellular] → mannose [cytosol] + Na+ [cytosol]
   Genes: SLC5A9

3425. (reversible)
   mannose [extracellular] → mannose [cytosol]
   Genes: SLC2A3 or SLC2A1 or SLC2A2

3426. HMR 7711
   AMP [cytosol] → AMP [lysosome]

3427. HMR 7720
   CMP [cytosol] → CMP [lysosome]

3428. HMR_7730
   CoA [cytosol] → CoA [lysosome]

3429. HMR_7762
   H2O2 [cytosol] → H2O2 [lysosome]

3430. HMR_7799
   ATP [cytosol] + 4 H+ [cytosol] + H2O [cytosol] → ADP [cytosol] + 4 H+ [lysosome] + Pi [cytosol]
   Genes: ATP6V0A1 or ATP6V1H or ATP6AP1 or ATP6V0A4 or TCIRG1 or ATP6V0B or ATP6V0D2 or ATP6V0D1 or ATP6V0A2 or ATP6V0C

3431. HMR_7907
   de-Fuc form of PA6 [extracellular] → de-Fuc form of PA6 [lysosome]

3432. HMR_8118
   pentaglutamyl-folate(DHF) [cytosol] → pentaglutamyl-folate(DHF) [lysosome]

3433. HMR_8370
   N-acetylgalactosamine [lysosome] → N-acetylgalactosamine [cytosol]

3434. HMR_8193
   N-acetylgalactosamine [cytosol] → N-acetylgalactosamine [Golgi apparatus]

3435. (reversible)
   N-acetylgalactosamine [Golgi apparatus] → N-acetylgalactosamine [cytosol]

3436. N-Acetylgalactosamine Export
   N-acetylgalactosamine [cytosol] → N-acetylgalactosamine [extracellular]

3437. HMR_8765
   galactose [lysosome] → galactose [cytosol]

3438. HMR_4858
   galactose [cytosol] → galactose [extracellular]
   Genes: SLC2A3 or SLC2A1 or SLC2A8 or SLC2A2 or SLC2A10

3439. HMR_8876
   galactose [extracellular] + Na+ [extracellular] → galactose [cytosol] + Na+ [cytosol]
   Genes: SLC5A9

3440. D-Galactose Transport via Proton Symport (reversible), EC 2.4.1.92
   galactose [cytosol] + 2 H+ [cytosol] → galactose [extracellular] + 2 H+ [extracellular]
   Genes: SLC5A1

3441. HMR_8877
   galactose [extracellular] + 2 Na+ [extracellular] → galactose [cytosol] + 2 Na+ [cytosol]
   Genes: SLC5A1

3442. Transport of D-Galactose from Extracellular Space to Cytosol of Mucosal Cells in Small Intestine
   ATP [cytosol] + galactose [extracellular] + H2O [cytosol] + 2 Na+ [extracellular] → ADP [cytosol] + galactose [cytosol] + H+ [cytosol] + 2 Na+ [cytosol] + Pi [cytosol]
   Genes: SLC5A1

3443. D-Galactose Transport via Proton Symport, EC 2.4.1.92
   galactose [extracellular] + 2 H+ [extracellular] → galactose [cytosol] + 2 H+ [cytosol]
   Genes: SLC5A1

3444. (reversible)
   galactose [extracellular] → galactose [cytosol]
   Genes: SLC2A3 or SLC2A1 or SLC2A8 or SLC2A2 or SLC2A10

3445. HMR_8858
   UDP [cytosol] → UDP [lysosome]

3446. HMR_8875
   6-deoxy-L-galactose [lysosome] → 6-deoxy-L-galactose [cytosol]

3447. HMR_8885
   glucose [lysosome] → glucose [cytosol]

3448. HMR_5029
   glucose [cytosol] → glucose [extracellular]
   Genes: SLC2A3 or SLC2A9 or SLC2A1 or SLC2A11 or SLC2A8 or SLC5A2 or SLC2A5 or SLC2A12 or SLC2A6 or SLC2A2 or SLC2A14 or SLC2A4 or SLC2A7 or SLC2A10 or ENSG00000275744 or ENSG00000281165

3449. HMR_5450
   glucose [extracellular] + Na+ [extracellular] → glucose [cytosol] + Na+ [cytosol]
   Genes: SLC5A9 or SLC5A2 or SLC5A12 or SLC5A10 or SLC5A11

3450. HMR_7675
   glucose [cytosol] → glucose [Golgi apparatus]
   Genes: SLC2A1

3451. (reversible)
   glucose [Golgi apparatus] → glucose [cytosol]
   Genes: SLC2A1

3452. HMR_5027
   glucose [cytosol] → glucose [endoplasmic reticulum]
   Genes: SLC2A1

3453. Glucose Transport via Membrane Vesicle, EC 3.2.1.31
   glucose [endoplasmic reticulum] → glucose [extracellular]

3454. HMR_8884
   glucose [extracellular] + 2 Na+ [extracellular] → glucose [cytosol] + 2 Na+ [cytosol]
   Genes: SLC5A1

3455. Transport of D-Glucose  via Proton Symport (reversible), EC 3.2.1.50
   glucose [cytosol] + 2 H+ [cytosol] → glucose [extracellular] + 2 H+ [extracellular]
   Genes: SLC5A1

3456. Transport of D-Glucose  via Proton Symport, EC 3.2.1.50
   glucose [extracellular] + 2 H+ [extracellular] → glucose [cytosol] + 2 H+ [cytosol]
   Genes: SLC5A1

3457. Transport of D-Glucose from Extracellular Space to Cytosol of Mucosal Cells in Small Intestine
   ATP [cytosol] + glucose [extracellular] + H2O [cytosol] + 2 Na+ [extracellular] → ADP [cytosol] + glucose [cytosol] + H+ [cytosol] + 2 Na+ [cytosol] + Pi [cytosol]
   Genes: SLC5A1

3458. (reversible)
   glucose [extracellular] → glucose [cytosol]
   Genes: SLC2A3 or SLC2A9 or SLC2A1 or SLC2A11 or SLC2A8 or SLC5A2 or SLC2A5 or SLC2A12 or SLC2A6 or SLC2A2 or SLC2A14 or SLC2A4 or SLC2A7 or SLC2A10 or ENSG00000275744 or ENSG00000281165

3459. (reversible)
   glucose [endoplasmic reticulum] → glucose [cytosol]
   Genes: SLC2A1

3460. HMR_9672
   fatty acid-LD-TG1 pool [lysosome] → fatty acid-LD-TG1 pool [cytosol]

3461. FALDTG1c2s
   fatty acid-LD-TG1 pool [cytosol] → fatty acid-LD-TG1 pool [extracellular]

3462. HMR_9723
   fatty acid-LD-PC pool [lysosome] → fatty acid-LD-PC pool [cytosol]

3463. FALDPCc2s
   fatty acid-LD-PC pool [cytosol] → fatty acid-LD-PC pool [extracellular]

3464. HMR_0612
   CDP-diacylglycerol-LD-PI pool [lysosome] → CDP-diacylglycerol-LD-PI pool [endoplasmic reticulum]

3465. HMR_5248
   TAG-LD pool [lysosome] → TAG-LD pool [endoplasmic reticulum]

3466. (reversible) (arm)
   TAG-LD pool → pmet_HMR_0664_REV  (endoplasmic reticulum)
   Genes: DAGLA or DAGLB

3467. (reversible) (No1)
   4.2735e-08 prot_Q9Y4D2 [extracellular] + pmet_HMR_0664_REV [endoplasmic reticulum] → TAG-LD pool [cytosol]
   Genes: DAGLA

3468. (arm)
   TAG-LD pool → pmet_HMR_0664  (cytosol)
   Genes: DAGLA or DAGLB

3469. (No1)
   4.2735e-08 prot_Q9Y4D2 [extracellular] + pmet_HMR_0664 [cytosol] → TAG-LD pool [endoplasmic reticulum]
   Genes: DAGLA

3470. (No2)
   4.2735e-08 prot_Q8NCG7 [extracellular] + pmet_HMR_0664 [cytosol] → TAG-LD pool [endoplasmic reticulum]
   Genes: DAGLB

3471. (reversible) (No2)
   4.2735e-08 prot_Q8NCG7 [extracellular] + pmet_HMR_0664_REV [endoplasmic reticulum] → TAG-LD pool [cytosol]
   Genes: DAGLB

3472. HMR_5250
   PI pool [lysosome] → PI pool [endoplasmic reticulum]

3473. (reversible)
   PI pool [endoplasmic reticulum] → PI pool [cytosol]

3474. HMR_8828
   PI pool [cytosol] → PI pool [nucleus]

3475. (reversible)
   PI pool [nucleus] → PI pool [cytosol]

3476. HMR_6577
   PI pool [cytosol] → PI pool [Golgi apparatus]

3477. (reversible)
   PI pool [Golgi apparatus] → PI pool [cytosol]

3478. HMR 0467
   PI pool [cytosol] → PI pool [endoplasmic reticulum]

3479. Transport of 1-Phosphatidyl-1D-Myo-Inositol
   PI pool [cytosol] → PI pool [extracellular]

3480. Transport of 1-Phosphatidyl-1D-Myo-Inositol, Vescicular, EC 3.6.3.44, 3.6.3.1
   PI pool [extracellular] → PI pool [cytosol]

3481. HMR_5251
   PC-LD pool [lysosome] → PC-LD pool [endoplasmic reticulum]

3482. (reversible)
   PC-LD pool [endoplasmic reticulum] → PC-LD pool [cytosol]
   Genes: PCTP

3483. HMR_0734
   PC-LD pool [cytosol] → PC-LD pool [Golgi apparatus]

3484. (reversible)
   PC-LD pool [Golgi apparatus] → PC-LD pool [cytosol]

3485. HMR_0461
   PC-LD pool [cytosol] → PC-LD pool [endoplasmic reticulum]
   Genes: PCTP

3486. Transport of Phosphatidylcholine
   PC-LD pool [cytosol] → PC-LD pool [extracellular]

3487. Phosphatidylcholine Scramblase
   PC-LD pool [cytosol] → PC-LD pool [nucleus]

3488. Phosphatidylcholine Scramblase (reversible)
   PC-LD pool [nucleus] → PC-LD pool [cytosol]

3489. (arm)
   ATP + H2O + PC-LD pool → pmet_HMR_0476  (cytosol)
   Genes: ABCB4 or ABCA1

3490. (No1)
   9.4162e-05 prot_P21439 [extracellular] + pmet_HMR_0476 [cytosol] → ADP [cytosol] + PC-LD pool [extracellular] + Pi [cytosol]
   Genes: ABCB4

3491. (No2)
   9.4162e-05 prot_O95477 [extracellular] + pmet_HMR_0476 [cytosol] → ADP [cytosol] + PC-LD pool [extracellular] + Pi [cytosol]
   Genes: ABCA1

3492. Phosphatidylcholine Transporter (arm)
   ATP + H2O + PC-LD pool → pmet_PCt  (cytosol)
   Genes: ABCB4 or ABCA1

3493. Phosphatidylcholine Transporter (No1)
   9.4162e-05 prot_P21439 [extracellular] + pmet_PCt [cytosol] → ADP [cytosol] + H+ [cytosol] + PC-LD pool [extracellular] + Pi [cytosol]
   Genes: ABCB4

3494. Phosphatidylcholine Transporter (No2)
   9.4162e-05 prot_O95477 [extracellular] + pmet_PCt [cytosol] → ADP [cytosol] + H+ [cytosol] + PC-LD pool [extracellular] + Pi [cytosol]
   Genes: ABCA1

3495. HMR_5252
   PE-LD pool [lysosome] → PE-LD pool [endoplasmic reticulum]

3496. (reversible)
   PE-LD pool [endoplasmic reticulum] → PE-LD pool [cytosol]

3497. HMR 0469
   ATP [cytosol] + H2O [cytosol] + PE-LD pool [cytosol] → ADP [cytosol] + PE-LD pool [extracellular] + Pi [cytosol]

3498. Phosphatidylethanolamine Transport, EC 2.3.1.12
   PE-LD pool [extracellular] → PE-LD pool [cytosol]

3499. HMR_8528
   PE-LD pool [cytosol] → PE-LD pool [mitochondria]

3500. (reversible)
   PE-LD pool [mitochondria] → PE-LD pool [cytosol]

3501. HMR_8527
   PE-LD pool [cytosol] → PE-LD pool [Golgi apparatus]

3502. (reversible)
   PE-LD pool [Golgi apparatus] → PE-LD pool [cytosol]

3503. HMR_0464
   PE-LD pool [cytosol] → PE-LD pool [endoplasmic reticulum]

3504. Transport of Lysophosphatidylethanolamine (reversible)
   2 PE-LD pool [endoplasmic reticulum] → 2 PE-LD pool [cytosol]
   Genes: FABP1

3505. Transport of Lysophosphatidylethanolamine
   2 PE-LD pool [cytosol] → 2 PE-LD pool [endoplasmic reticulum]
   Genes: FABP1

3506. Phosphatidylethanolamine Transport (reversible), EC 2.3.1.12
   PE-LD pool [cytosol] → PE-LD pool [extracellular]

3507. Phosphatidylethanolamine Flippase (arm)
   ATP [cytosol] + H2O [cytosol] + PE-LD pool [extracellular] → pmet_PEFLIP [cytosol]
   Genes: ABCB4 or ATP8A1 or ATP10A

3508. Phosphatidylethanolamine Flippase (No1)
   9.4162e-05 prot_P21439 [extracellular] + pmet_PEFLIP [cytosol] → ADP [cytosol] + H+ [cytosol] + PE-LD pool [cytosol] + Pi [cytosol]
   Genes: ABCB4

3509. Phosphatidylethanolamine Flippase (arm)
   ATP + H2O + PE-LD pool → pmet_PEFLIPm  (cytosol)
   Genes: ATP8A1 or ATP10A

3510. Phosphatidylethanolamine Flippase (No1)
   2.1786e-06 prot_Q9Y2Q0 [extracellular] + pmet_PEFLIPm [cytosol] → ADP [cytosol] + H+ [cytosol] + PE-LD pool [mitochondria] + Pi [cytosol]
   Genes: ATP8A1

3511. Phosphatidylethanolamine Flippase (No2)
   2.1786e-06 prot_O60312 [extracellular] + pmet_PEFLIPm [cytosol] → ADP [cytosol] + H+ [cytosol] + PE-LD pool [mitochondria] + Pi [cytosol]
   Genes: ATP10A

3512. Phosphatidylethanolamine Flippase (No2)
   pmet_PEFLIP [cytosol] + 2.1786e-06 prot_Q9Y2Q0 [extracellular] → ADP [cytosol] + H+ [cytosol] + PE-LD pool [cytosol] + Pi [cytosol]
   Genes: ATP8A1

3513. Phosphatidylethanolamine Flippase (No3)
   2.1786e-06 prot_O60312 [extracellular] + pmet_PEFLIP [cytosol] → ADP [cytosol] + H+ [cytosol] + PE-LD pool [cytosol] + Pi [cytosol]
   Genes: ATP10A

3514. HMR_5253
   PS-LD pool [lysosome] → PS-LD pool [endoplasmic reticulum]

3515. (reversible)
   PS-LD pool [endoplasmic reticulum] → PS-LD pool [cytosol]

3516. HMR_0466
   PS-LD pool [cytosol] → PS-LD pool [endoplasmic reticulum]

3517. Phosphatidylserine Scramblase
   PS-LD pool [cytosol] → PS-LD pool [Golgi apparatus]

3518. Phosphatidylserine Scramblase (reversible)
   PS-LD pool [Golgi apparatus] → PS-LD pool [cytosol]

3519. Phosphatidylserine Transport by ABCa1
   ATP [cytosol] + H2O [cytosol] + PS-LD pool [cytosol] → ADP [cytosol] + H+ [cytosol] + Pi [cytosol] + PS-LD pool [extracellular]
   Genes: ABCA1

3520. Transport of Phosphatidylserine, EC 2.7.8.8
   PS-LD pool [extracellular] → PS-LD pool [cytosol]

3521. Transport of Phosphatidylserine  (reversible), EC 2.7.8.8
   PS-LD pool [cytosol] → PS-LD pool [extracellular]

3522. Phosphatidylserine Flippase (arm)
   ATP [cytosol] + H2O [cytosol] + PS-LD pool [extracellular] → pmet_PSFLIP [cytosol]
   Genes: ATP8A1 or ATP10A

3523. Phosphatidylserine Flippase (No1)
   2.1786e-06 prot_Q9Y2Q0 [extracellular] + pmet_PSFLIP [cytosol] → ADP [cytosol] + H+ [cytosol] + Pi [cytosol] + PS-LD pool [cytosol]
   Genes: ATP8A1

3524. Phosphatidylserine Flippase (arm)
   ATP + H2O + PS-LD pool → pmet_PSFLIPm  (cytosol)
   Genes: ATP8A1 or ATP10A

3525. Phosphatidylserine Flippase (No1)
   2.1786e-06 prot_Q9Y2Q0 [extracellular] + pmet_PSFLIPm [cytosol] → ADP [cytosol] + H+ [cytosol] + Pi [cytosol] + PS-LD pool [mitochondria]
   Genes: ATP8A1

3526. Phosphatidylserine Flippase (No2)
   2.1786e-06 prot_O60312 [extracellular] + pmet_PSFLIPm [cytosol] → ADP [cytosol] + H+ [cytosol] + Pi [cytosol] + PS-LD pool [mitochondria]
   Genes: ATP10A

3527. Phosphatidylserine Flippase (No2)
   2.1786e-06 prot_O60312 [extracellular] + pmet_PSFLIP [cytosol] → ADP [cytosol] + H+ [cytosol] + Pi [cytosol] + PS-LD pool [cytosol]
   Genes: ATP10A

3528. HMR_5255
   2-lysolecithin pool [lysosome] → 2-lysolecithin pool [endoplasmic reticulum]

3529. (reversible)
   2-lysolecithin pool [endoplasmic reticulum] → 2-lysolecithin pool [cytosol]

3530. HMR_0462
   2-lysolecithin pool [cytosol] → 2-lysolecithin pool [endoplasmic reticulum]

3531. Lysophosphatidylcholine Transport (reversible)
   2-lysolecithin pool [cytosol] → 2-lysolecithin pool [extracellular]

3532. Lysophosphatidylcholine Transport
   2-lysolecithin pool [extracellular] → 2-lysolecithin pool [cytosol]

3533. HMR_9738
   (10Z)-heptadecenoic acid [lysosome] → (10Z)-heptadecenoic acid [cytosol]

3534. HMR_9739
   (11Z,14Z)-eicosadienoic acid [lysosome] → (11Z,14Z)-eicosadienoic acid [cytosol]

3535. HMR_9740
   (11Z,14Z,17Z)-eicosatrienoic acid [lysosome] → (11Z,14Z,17Z)-eicosatrienoic acid [cytosol]

3536. HMR_9741
   (13Z)-eicosenoic acid [lysosome] → (13Z)-eicosenoic acid [cytosol]

3537. HMR_9742
   (13Z)-octadecenoic acid [lysosome] → (13Z)-octadecenoic acid [cytosol]

3538. HMR_9743
   (13Z,16Z)-docosadienoic acid [lysosome] → (13Z,16Z)-docosadienoic acid [cytosol]

3539. HMR_9744
   (4Z,7Z,10Z,13Z,16Z)-DPA [lysosome] → (4Z,7Z,10Z,13Z,16Z)-DPA [cytosol]

3540. HMR_9745
   (6Z,9Z)-octadecadienoic acid [lysosome] → (6Z,9Z)-octadecadienoic acid [cytosol]

3541. HMR_9746
   (6Z,9Z,12Z,15Z,18Z)-TPA [lysosome] → (6Z,9Z,12Z,15Z,18Z)-TPA [cytosol]

3542. HMR_9747
   (6Z,9Z,12Z,15Z,18Z,21Z)-THA [lysosome] → (6Z,9Z,12Z,15Z,18Z,21Z)-THA [cytosol]

3543. HMR_9748
   (7Z)-octadecenoic acid [lysosome] → (7Z)-octadecenoic acid [cytosol]

3544. HMR_9749
   (7Z)-tetradecenoic acid [lysosome] → (7Z)-tetradecenoic acid [cytosol]

3545. HMR_9750
   (9E)-tetradecenoic acid [lysosome] → (9E)-tetradecenoic acid [cytosol]

3546. HMR_9751
   (9Z,12Z,15Z,18Z)-TTA [lysosome] → (9Z,12Z,15Z,18Z)-TTA [cytosol]

3547. HMR_9752
   (9Z,12Z,15Z,18Z,21Z)-TPA [lysosome] → (9Z,12Z,15Z,18Z,21Z)-TPA [cytosol]

3548. HMR_9753
   10,13,16,19-docosatetraenoic acid [lysosome] → 10,13,16,19-docosatetraenoic acid [cytosol]

3549. HMR_9754
   10,13,16-docosatriynoic acid [lysosome] → 10,13,16-docosatriynoic acid [cytosol]

3550. HMR_9755
   12,15,18,21-tetracosatetraenoic acid [lysosome] → 12,15,18,21-tetracosatetraenoic acid [cytosol]

3551. HMR_9756
   13,16,19-docosatrienoic acid [lysosome] → 13,16,19-docosatrienoic acid [cytosol]

3552. HMR_9757
   7-palmitoleic acid [lysosome] → 7-palmitoleic acid [cytosol]

3553. HMR_9758
   8,11-eicosadienoic acid [lysosome] → 8,11-eicosadienoic acid [cytosol]

3554. HMR_9759
   9-eicosenoic acid [lysosome] → 9-eicosenoic acid [cytosol]

3555. HMR_9760
   9-heptadecylenic acid [lysosome] → 9-heptadecylenic acid [cytosol]

3556. HMR_9761
   adrenic acid [lysosome] → adrenic acid [cytosol]

3557. HMR_9762
   arachidonate [lysosome] → arachidonate [cytosol]

3558. HMR_9763
   behenic acid [lysosome] → behenic acid [cytosol]

3559. HMR 0317
   ATP [cytosol] + behenic acid [cytosol] + H2O [cytosol] → ADP [cytosol] + behenic acid [extracellular] + Pi [cytosol]
   Genes: ABCA1

Subsystem: Transport reactions